Amino sugar and nucleotide sugar metabolism in Neisseria mucosa
Subsystem of 488.146 (emmamglass/PATHGENN), a genome-scale metabolic model of Neisseria mucosa. It holds 11 reactions and 14 genes.
The model file names no subsystems; reactions are grouped by the subsystem or pathway that their identifiers have in BiGG, VMH, KEGG or MetaCyc, so a group may be only a fragment of its pathway.
Gene identifiers with a prefix, such as fmy:HO273_08210, appear to be sequence matches in KEGG and can belong to other species.

1. CDP-4-dehydro-3,6-dideoxy-D-glucose:NAD+ 3-oxydoreductase, EC 1.17.1.1
   CDP-4-dehydro-3,6-dideoxy-D-glucose + H2O + NAD <-> CDP-4-dehydro-6-deoxy-D-glucose + NADH + H+  (cytosol)
   Genes: fmy:HO273_08210 or nfv:FAH67_05465 or nmv:NITMOv2_0588

2. CDP-4-dehydro-3,6-dideoxy-D-glucose:NADP+ 3-oxydoreductase, EC 1.17.1.1
   H2O + NADP + CDP-4-dehydro-3,6-dideoxy-D-glucose <-> NADPH + H+ + CDP-4-dehydro-6-deoxy-D-glucose  (cytosol)
   Genes: fmy:HO273_08210 or nfv:FAH67_05465 or nmv:NITMOv2_0588

3. chitobiose N-acetylglucosaminohydrolase, EC 3.2.1.52
   Chitobiose + H2O <-> 2 N-Acetyl-beta-D-glucosamine  (cytosol)
   Genes: gdj:Gdia_1396 or koa:H3L93_07785 or nfv:FAH67_06775

4. UDP-N-acetylmuramate:NADP+ oxidoreductase, EC 1.1.1.158, 1.3.1.98
   NADP + UDP-MurNAc <-> NADPH + H+ + UDP-N-acetylglucosamine enolpyruvate  (cytosol)
   Genes: nfv:FAH67_03070

5. UDP-N-acetylmuramate:NADP+ oxidoreductase, EC 1.1.1.158, 1.3.1.98
   UDP-MurNAc + NAD <-> NADH + H+ + UDP-N-acetylglucosamine enolpyruvate  (cytosol)
   Genes: nfv:FAH67_03070

6. Phosphoglucosamine Mutase, EC 5.4.2.10
   D-Glucosamine phosphate <-> D-Glucosamine1-phosphate  (cytosol)
   Genes: nsf:FAH66_06540

7. Glucosamine-1-Phosphate N-Acetyltransferase, EC 2.3.1.157
   D-Glucosamine1-phosphate + Acetyl-CoA -> CoA + H+ + N-Acetyl-D-glucosamine1-phosphate  (cytosol)
   Genes: nfv:FAH67_09660

8. Udp-N-Acetylglucosamine Diphosphorylase, EC 2.7.7.23
   N-Acetyl-D-glucosamine1-phosphate + UTP <-> PPi + UDP-N-acetylglucosamine  (cytosol)
   Genes: nfv:FAH67_09660

9. Phosphoenolpyruvate:Udp-N-Acetyl-D-Glucosamine 1-Carboxyvinyl-Transferase, EC 2.5.1.7
   UDP-N-acetylglucosamine + Phosphoenolpyruvate -> UDP-N-acetylglucosamine enolpyruvate + Phosphate  (cytosol)
   Genes: mpli:E1742_16830 or sco:SCO5998 or nsf:FAH66_09445

10. Udp-N-Acetylglucosamine Hydro-Lyase (Inverting; Udp-2-Acetamido-2,6-Dideoxy-Beta-L-Arabino-Hexos-4-Ulose-Forming), EC 4.2.1.115
   UDP-N-acetylglucosamine -> UDP-2-acetamido-2,6-dideoxy-beta-L-arabino-4-hexulose + H2O  (cytosol)
   Genes: bcir:C2I06_13975

11. UDP-N-acetyl-D-glucosamine:NAD+ 6-oxidoreductase, EC 1.1.1.136
   H2O + 2 NAD + UDP-N-acetylglucosamine <-> UDP-N-acetyl-D-glucosaminouronate + 2 NADH + 3 H+  (cytosol)
   Genes: nsf:FAH66_10540

Genes: mpli:E1742_16830, sco:SCO5998, nsf:FAH66_09445, bcir:C2I06_13975, fmy:HO273_08210, nfv:FAH67_05465, nmv:NITMOv2_0588, gdj:Gdia_1396, koa:H3L93_07785, nfv:FAH67_06775, nfv:FAH67_03070, nfv:FAH67_09660, nsf:FAH66_06540, nsf:FAH66_10540